GCF_964243945.1 (pascalaldo/bigg_models_data): Starch and sucrose metabolism
Organism: an organism or community that the file does not name
8 reactions and 10 genes.
The model file names no subsystems; reactions are grouped by the subsystem or pathway that their identifiers have in BiGG, VMH, KEGG or MetaCyc, so a group may be only a fragment of its pathway.

- Cellobiose 6 phosphate C12H21O14P + H2O -> D-Glucose 6-phosphate + D-Glucose + 2 H+ in the cytosol. 6PHBG_2, encoded by CLOINNGCF_964243945_01600 or CLOINNGCF_964243945_07275 or CLOINNGCF_964243945_11490 or CLOINNGCF_964243945_11960.
- H2O + Alpha,alpha'-Trehalose 6-phosphate <-> D-Fructose + D-Glucose 6-phosphate in the cytosol. Beta-fructofuranosidase, encoded by CLOINNGCF_964243945_04475.
- H2O + Maltose 6'-phosphate <-> D-Glucose 6-phosphate + D-Glucose in the cytosol. Maltose 6  phosphate glucosidase (EC 3.2.1.122), encoded by CLOINNGCF_964243945_01600 or CLOINNGCF_964243945_04475.
- Cellobiose + H2O <-> 2 D-Glucose in the cytosol. Beta-glucosidase (EC 3.2.1.21, 3.2.1.74), encoded by CLOINNGCF_964243945_04110.
- ATP + Cellobiose + H2O -> ADP + D-Glucose 6-phosphate + D-Glucose + H+ in the cytosol. Beta-glucoside kinase, encoded by CLOINNGCF_964243945_13915.
- H2O + Maltose -> 2 D-Glucose in the cytosol. Alpha glucosidase (EC 3.2.1.20), encoded by CLOINNGCF_964243945_12830.
- Maltose + Phosphate -> H2O + Maltose 6'-phosphate in the cytosol. MNXR86162, encoded by CLOINNGCF_964243945_12835.
- Beta D Glucose 1 phosphate -> D-Glucose 6-phosphate in the cytosol. PGMT_2, encoded by CLOINNGCF_964243945_20660.

Genes: CLOINNGCF_964243945_01600, CLOINNGCF_964243945_07275, CLOINNGCF_964243945_11490, CLOINNGCF_964243945_11960, CLOINNGCF_964243945_04110, CLOINNGCF_964243945_13915, CLOINNGCF_964243945_04475, CLOINNGCF_964243945_12830, CLOINNGCF_964243945_12835, CLOINNGCF_964243945_20660